One subsystem of Path2Models BMID000000142780, a genome-scale metabolic model of Fibrella aestuarina BUZ 2: 1 reaction and 2 genes.
The model assigns no subsystems; reactions are grouped by the KEGG pathway of their KEGG reaction, so a group may be only a fragment of its pathway. Arrows are two-way because the pipeline did not curate directions.

reaction | equation | compartment | EC | gene rule | PMID
Penicillin amidohydrolase | H2O + penicillin <-> 6-aminopenicillanic acid zwitterion + fatty acid anion | intracellular | 3.5.1.11 | FAES_1060 or FAES_3676 | -

Subsystem: Penicillin and cephalosporin biosynthesis